One subsystem of iJL208 with inactive CHTNDAe (jclachance/iJL208), a genome-scale metabolic model of an organism or community that the file does not name: 5 reactions and 4 genes.

1. Acyl-(acyl carrier protein):phosphate acyltransferase (C18:0)
   H+ + Octadecanoyl-ACP (n-C18:0ACP) + Phosphate → acyl carrier protein + Octadecanoyl-phosphate (n-C18:0)  (cytosol)
   Genes: plsX

2. Acyl-phosphate:glycerol-3-phosphate acyltransferase (C18:0)
   Glycerol 3-phosphate + Octadecanoyl-phosphate (n-C18:0) → 1-octadecanoyl-sn-glycerol 3-phosphate + H+ + Phosphate  (cytosol)
   Genes: ygiH

3. 1-octadecanoyl-sn-glycerol 3-phosphate O-acyltransferase (n-C18:0), EC 2.3.1.51
   1-octadecanoyl-sn-glycerol 3-phosphate + Octadecanoyl-ACP (n-C18:0ACP) → acyl carrier protein + 1,2-dioctadecanoyl-sn-glycerol 3-phosphate/Phosphatidic acid  (cytosol)
   Genes: Mfl382

4. Phosphatidate phosphatase
   H2O + 1,2-dioctadecanoyl-sn-glycerol 3-phosphate/Phosphatidic acid ⇌ 1,2-Diacyl-sn-glycerol + Phosphate  (cytosol)

5. NAD-dependent glycerol-3-phosphate dehydrogenase, EC 1.1.1.8, 1.1.1.94
   Glycerol 3-phosphate + NAD+ ⇌ Dihydroxyacetone phosphate + H+ + NADH  (cytosol)
   Genes: gpsA

Subsystem: Glycerophospholipid Metabolism